One subsystem of AGORA2 Escherichia coli Xuzhou21, a genome-scale metabolic model of Escherichia coli Xuzhou21, version 2.01: 1136 reactions (part 2 of 5).

213. Glucuronate transport in via proton symport AM1c-glucuronide (cyclosporine), periplasmatic
   AM1c-glucuronide (cyclosporine) [periplasm] + H+ [periplasm] → AM1c-glucuronide (cyclosporine) [cytosol] + H+ [cytosol]

214. N-(4-Hydroxyphenyl)Propanamide Glucuronide (AM5 Glucuronide) diffusion extracellular to periplasm
   N-(4-Hydroxyphenyl)Propanamide Glucuronide (AM5 Glucuronide) [extracellular space] ⇌ N-(4-Hydroxyphenyl)Propanamide Glucuronide (AM5 Glucuronide) [periplasm]

215. Glucuronate transport in via proton symport N-(4-Hydroxyphenyl)Propanamide Glucuronide (AM5 Glucuronide), periplasmatic
   N-(4-Hydroxyphenyl)Propanamide Glucuronide (AM5 Glucuronide) [periplasm] + H+ [periplasm] → N-(4-Hydroxyphenyl)Propanamide Glucuronide (AM5 Glucuronide) [cytosol] + H+ [cytosol]

216. beta-glucuronidase reaction product export N-(4-Hydroxyphenyl)Propanamide (AM5), periplasmatic
   N-(4-Hydroxyphenyl)Propanamide (AM5) [cytosol] → N-(4-Hydroxyphenyl)Propanamide (AM5) [periplasm]

217. N-(4-Hydroxyphenyl)Propanamide (AM5) diffusion extracellular to periplasm
   N-(4-Hydroxyphenyl)Propanamide (AM5) [extracellular space] ⇌ N-(4-Hydroxyphenyl)Propanamide (AM5) [periplasm]

218. Desmethylnoralfentanil Glucuronide (AM6 Glucuronide) diffusion extracellular to periplasm
   Desmethylnoralfentanil Glucuronide (AM6 Glucuronide) [extracellular space] ⇌ Desmethylnoralfentanil Glucuronide (AM6 Glucuronide) [periplasm]

219. Glucuronate transport in via proton symport Desmethylnoralfentanil Glucuronide (AM6 Glucuronide), periplasmatic
   Desmethylnoralfentanil Glucuronide (AM6 Glucuronide) [periplasm] + H+ [periplasm] → Desmethylnoralfentanil Glucuronide (AM6 Glucuronide) [cytosol] + H+ [cytosol]

220. beta-glucuronidase reaction product export Desmethylnoralfentanil (AM6), periplasmatic
   Desmethylnoralfentanil (AM6) [cytosol] → Desmethylnoralfentanil (AM6) [periplasm]

221. Desmethylnoralfentanil (AM6) diffusion extracellular to periplasm
   Desmethylnoralfentanil (AM6) [extracellular space] ⇌ Desmethylnoralfentanil (AM6) [periplasm]

222. Carboxylamiodarone Glucuronide (M19) diffusion extracellular to periplasm
   Carboxylamiodarone Glucuronide (M19) [extracellular space] ⇌ Carboxylamiodarone Glucuronide (M19) [periplasm]

223. Glucuronate transport in via proton symport Carboxylamiodarone Glucuronide (M19), periplasmatic
   Carboxylamiodarone Glucuronide (M19) [periplasm] + H+ [periplasm] → Carboxylamiodarone Glucuronide (M19) [cytosol] + H+ [cytosol]

224. beta-glucuronidase reaction product export Carboxylamiodarone (M12), periplasmatic
   Carboxylamiodarone (M12) [cytosol] → Carboxylamiodarone (M12) [periplasm]

225. Carboxylamiodarone (M12) diffusion extracellular to periplasm
   Carboxylamiodarone (M12) [extracellular space] ⇌ Carboxylamiodarone (M12) [periplasm]

226. Amiodarone Glucuronide (M16) diffusion extracellular to periplasm
   Amiodarone Glucuronide (M16) [extracellular space] ⇌ Amiodarone Glucuronide (M16) [periplasm]

227. Glucuronate transport in via proton symport Amiodarone Glucuronide (M16), periplasmatic
   Amiodarone Glucuronide (M16) [periplasm] + H+ [periplasm] → Amiodarone Glucuronide (M16) [cytosol] + H+ [cytosol]

228. beta-glucuronidase reaction product export Amiodarone, periplasmatic
   Amiodarone [cytosol] → Amiodarone [periplasm]

229. Amiodarone diffusion extracellular to periplasm
   Amiodarone [extracellular space] ⇌ Amiodarone [periplasm]

230. Amantadine M6 Glucuronide diffusion extracellular to periplasm
   Amantadine M6 Glucuronide [extracellular space] ⇌ Amantadine M6 Glucuronide [periplasm]

231. Glucuronate transport in via proton symport Amantadine M6 Glucuronide, periplasmatic
   Amantadine M6 Glucuronide [periplasm] + H+ [periplasm] → Amantadine M6 Glucuronide [cytosol] + H+ [cytosol]

232. beta-glucuronidase reaction product export Oxidation Product Of M3 M6, periplasmatic
   Oxidation Product Of M3 M6 [cytosol] → Oxidation Product Of M3 M6 [periplasm]

233. Oxidation Product Of M3 M6 diffusion extracellular to periplasm
   Oxidation Product Of M3 M6 [extracellular space] ⇌ Oxidation Product Of M3 M6 [periplasm]

234. 4-Aminobenzoylglycine Glucuronide diffusion extracellular to periplasm
   4-Aminobenzoylglycine Glucuronide [extracellular space] ⇌ 4-Aminobenzoylglycine Glucuronide [periplasm]

235. Glucuronate transport in via proton symport 4-Aminobenzoylglycine Glucuronide, periplasmatic
   4-Aminobenzoylglycine Glucuronide [periplasm] + H+ [periplasm] → 4-Aminobenzoylglycine Glucuronide [cytosol] + H+ [cytosol]

236. beta-glucuronidase reaction product export 4-Aminobenzoylglycine, periplasmatic
   4-Aminobenzoylglycine [cytosol] → 4-Aminobenzoylglycine [periplasm]

237. 4-Aminobenzoylglycine diffusion extracellular to periplasm
   4-Aminobenzoylglycine [extracellular space] ⇌ 4-Aminobenzoylglycine [periplasm]

238. 7-Amino Nitrozepam diffusion extracellular to periplasm
   7-Amino Nitrozepam [extracellular space] ⇌ 7-Amino Nitrozepam [periplasm]

239. L-arabinose diffusion extracellular to periplasm
   L-arabinose [extracellular space] ⇌ L-arabinose [periplasm]

240. L-arabinose transport via ABC system, periplasmatic, EC 3.6.3.17
   L-arabinose [periplasm] + ATP [cytosol] + H2O [cytosol] → ADP [cytosol] + L-arabinose [cytosol] + H+ [cytosol] + phosphate [cytosol]

241. Arbutin diffusion extracellular to periplasm
   Arbutin [extracellular space] ⇌ Arbutin [periplasm]

242. arbutin transport via PEP:Pyr PTS, periplasmatic
   Arbutin [periplasm] + Phosphoenolpyruvate [cytosol] → Arbutin 6-phosphate [cytosol] + Pyruvate [cytosol]

243. L-arginine diffusion extracellular to periplasm
   L-arginine [extracellular space] ⇌ L-arginine [periplasm]

244. Y+Lat2 Utilized Transport, periplasmatic
   L-arginine [periplasm] + Ornithine [cytosol] ⇌ L-arginine [cytosol] + Ornithine [periplasm]

245. ornithine transport via ABC system, periplasmatic, EC 3.6.3.21
   ATP [cytosol] + H2O [cytosol] + Ornithine [periplasm] → ADP [cytosol] + H+ [cytosol] + Ornithine [cytosol] + phosphate [cytosol]

246. putrescine/ornithine antiporter, periplasmatic
   Ornithine [cytosol] + Putrescine [periplasm] ⇌ Ornithine [periplasm] + Putrescine [cytosol]

247. Ornithine diffusion extracellular to periplasm
   Ornithine [extracellular space] ⇌ Ornithine [periplasm]

248. putrescine excretion (cytosol to extracellular), periplasmatic
   Putrescine [cytosol] → Putrescine [periplasm]

249. Putrescine-ABC transport, periplasmatic, EC 3.6.3.31
   ATP [cytosol] + H2O [cytosol] + Putrescine [periplasm] → ADP [cytosol] + H+ [cytosol] + phosphate [cytosol] + Putrescine [cytosol]

250. putrescine transport in via proton symport, periplasmatic
   H+ [periplasm] + Putrescine [periplasm] → H+ [cytosol] + Putrescine [cytosol]

251. Putrescine diffusion extracellular to periplasm
   Putrescine [extracellular space] ⇌ Putrescine [periplasm]

252. L-asparagine diffusion extracellular to periplasm
   L-asparagine [extracellular space] ⇌ L-asparagine [periplasm]

253. L-asparagine reversible transport via proton symport, periplasmatic
   L-asparagine [periplasm] + H+ [periplasm] ⇌ L-asparagine [cytosol] + H+ [cytosol]

254. arsenite diffusion extracellular to periplasm
   arsenite [extracellular space] ⇌ arsenite [periplasm]

255. arsenite transport via diffusion, periplasmatic
   arsenite [periplasm] ⇌ arsenite [cytosol]

256. arsenate diffusion extracellular to periplasm
   arsenate [extracellular space] ⇌ arsenate [periplasm]

257. Arsenate transport via permease, periplasmatic
   arsenate [periplasm] ⇌ arsenate [cytosol]

258. L-aspartate diffusion extracellular to periplasm
   L-aspartate [extracellular space] ⇌ L-aspartate [periplasm]

259. L-aspartate transport via ABC system, periplasmatic, EC 3.6.3.21
   L-aspartate [periplasm] + ATP [cytosol] + H2O [cytosol] → ADP [cytosol] + L-aspartate [cytosol] + H+ [cytosol] + phosphate [cytosol]

260. Aspartate transport via proton symport (2 H) irreversible, periplasmatic
   L-aspartate [periplasm] + 2 H+ [periplasm] → L-aspartate [cytosol] + 2 H+ [cytosol]

261. L-asparate transport via proton symport (3 H), periplasmatic
   L-aspartate [periplasm] + 3 H+ [periplasm] → L-aspartate [cytosol] + 3 H+ [cytosol]

262. beta-glucuronidase reaction product export atorvastatin-acid, periplasmatic
   atorvastatin-acid [cytosol] → atorvastatin-acid [periplasm]

263. atorvastatin-acid diffusion extracellular to periplasm
   atorvastatin-acid [extracellular space] ⇌ atorvastatin-acid [periplasm]

264. atorvastatin-acyl-glucuronide / G2 diffusion extracellular to periplasm
   atorvastatin-acyl-glucuronide / G2 [extracellular space] ⇌ atorvastatin-acyl-glucuronide / G2 [periplasm]

265. Glucuronate transport in via proton symport atorvastatin-acyl-glucuronide / G2, periplasmatic
   atorvastatin-acyl-glucuronide / G2 [periplasm] + H+ [periplasm] → atorvastatin-acyl-glucuronide / G2 [cytosol] + H+ [cytosol]

266. atorvastatin-ether-glucuronide -G1 diffusion extracellular to periplasm
   atorvastatin-ether-glucuronide -G1 [extracellular space] ⇌ atorvastatin-ether-glucuronide -G1 [periplasm]

267. Glucuronate transport in via proton symport atorvastatin-ether-glucuronide -G1, periplasmatic
   atorvastatin-ether-glucuronide -G1 [periplasm] + H+ [periplasm] → atorvastatin-ether-glucuronide -G1 [cytosol] + H+ [cytosol]

268. atorvastatin-lactone-ether-glucuronide / G3 diffusion extracellular to periplasm
   atorvastatin-lactone-ether-glucuronide / G3 [extracellular space] ⇌ atorvastatin-lactone-ether-glucuronide / G3 [periplasm]

269. Glucuronate transport in via proton symport atorvastatin-lactone-ether-glucuronide / G3, periplasmatic
   atorvastatin-lactone-ether-glucuronide / G3 [periplasm] + H+ [periplasm] → atorvastatin-lactone-ether-glucuronide / G3 [cytosol] + H+ [cytosol]

270. beta-glucuronidase reaction product export atorvastatin-lactone, periplasmatic
   atorvastatin-lactone [cytosol] → atorvastatin-lactone [periplasm]

271. atorvastatin-lactone diffusion extracellular to periplasm
   atorvastatin-lactone [extracellular space] ⇌ atorvastatin-lactone [periplasm]

272. Bis-(P-Hydroxy-Phenyl)-Pyridyl-2-Methane Glucuronide diffusion extracellular to periplasm
   Bis-(P-Hydroxy-Phenyl)-Pyridyl-2-Methane Glucuronide [extracellular space] ⇌ Bis-(P-Hydroxy-Phenyl)-Pyridyl-2-Methane Glucuronide [periplasm]

273. Glucuronate transport in via proton symport Bis-(P-Hydroxy-Phenyl)-Pyridyl-2-Methane Glucuronide, periplasmatic
   Bis-(P-Hydroxy-Phenyl)-Pyridyl-2-Methane Glucuronide [periplasm] + H+ [periplasm] → Bis-(P-Hydroxy-Phenyl)-Pyridyl-2-Methane Glucuronide [cytosol] + H+ [cytosol]

274. beta-glucuronidase reaction product export (Bis-(P-Hydroxyphenyl)-Pyridyl-2-Methane, periplasmatic
   (Bis-(P-Hydroxyphenyl)-Pyridyl-2-Methane [cytosol] → (Bis-(P-Hydroxyphenyl)-Pyridyl-2-Methane [periplasm]

275. (Bis-(P-Hydroxyphenyl)-Pyridyl-2-Methane diffusion extracellular to periplasm
   (Bis-(P-Hydroxyphenyl)-Pyridyl-2-Methane [extracellular space] ⇌ (Bis-(P-Hydroxyphenyl)-Pyridyl-2-Methane [periplasm]

276. beta-glucuronidase reaction product export BILR 355, periplasmatic
   BILR 355 [cytosol] → BILR 355 [periplasm]

277. BILR 355 diffusion extracellular to periplasm
   BILR 355 [extracellular space] ⇌ BILR 355 [periplasm]

278. BILR M10 diffusion extracellular to periplasm
   BILR M10 [extracellular space] ⇌ BILR M10 [periplasm]

279. Glucuronate transport in via proton symport BILR M10, periplasmatic
   BILR M10 [periplasm] + H+ [periplasm] → BILR M10 [cytosol] + H+ [cytosol]

280. BILR M12 diffusion extracellular to periplasm
   BILR M12 [extracellular space] ⇌ BILR M12 [periplasm]

281. Glucuronate transport in via proton symport BILR M12, periplasmatic
   BILR M12 [periplasm] + H+ [periplasm] → BILR M12 [cytosol] + H+ [cytosol]

282. beta-glucuronidase reaction product export BILR M14, periplasmatic
   BILR M14 [cytosol] → BILR M14 [periplasm]

283. BILR M14 diffusion extracellular to periplasm
   BILR M14 [extracellular space] ⇌ BILR M14 [periplasm]

284. BILR M15 diffusion extracellular to periplasm
   BILR M15 [extracellular space] ⇌ BILR M15 [periplasm]

285. Glucuronate transport in via proton symport BILR M15, periplasmatic
   BILR M15 [periplasm] + H+ [periplasm] → BILR M15 [cytosol] + H+ [cytosol]

286. BILR M16 diffusion extracellular to periplasm
   BILR M16 [extracellular space] ⇌ BILR M16 [periplasm]

287. Glucuronate transport in via proton symport BILR M16, periplasmatic
   BILR M16 [periplasm] + H+ [periplasm] → BILR M16 [cytosol] + H+ [cytosol]

288. beta-glucuronidase reaction product export BILR M7, periplasmatic
   BILR M7 [cytosol] → BILR M7 [periplasm]

289. BILR M7 diffusion extracellular to periplasm
   BILR M7 [extracellular space] ⇌ BILR M7 [periplasm]

290. Bosentan Glucuronide diffusion extracellular to periplasm
   Bosentan Glucuronide [extracellular space] ⇌ Bosentan Glucuronide [periplasm]

291. Glucuronate transport in via proton symport Bosentan Glucuronide, periplasmatic
   Bosentan Glucuronide [periplasm] + H+ [periplasm] → Bosentan Glucuronide [cytosol] + H+ [cytosol]

292. beta-glucuronidase reaction product export Bosentan, periplasmatic
   Bosentan [cytosol] → Bosentan [periplasm]

293. Bosentan diffusion extracellular to periplasm
   Bosentan [extracellular space] ⇌ Bosentan [periplasm]

294. Biotin diffusion extracellular to periplasm
   Biotin [extracellular space] ⇌ Biotin [periplasm]

295. Biotin uptake via permease (reversible), periplasmatic
   Biotin [periplasm] ⇌ Biotin [cytosol]

296. butanesulfonate diffusion extracellular to periplasm
   butanesulfonate [extracellular space] ⇌ butanesulfonate [periplasm]

297. butanesulfonate transport via ABC system, periplasmatic
   ATP [cytosol] + butanesulfonate [periplasm] + H2O [cytosol] → ADP [cytosol] + butanesulfonate [cytosol] + H+ [cytosol] + phosphate [cytosol]

298. Benzamide transport via proton symport, periplasm
   Benzamide [periplasm] + H+ [periplasm] ⇌ Benzamide [cytosol] + H+ [cytosol]

299. Benzoic Acid Glucuronide diffusion extracellular to periplasm
   Benzoic Acid Glucuronide [extracellular space] ⇌ Benzoic Acid Glucuronide [periplasm]

300. Glucuronate transport in via proton symport Benzoic Acid Glucuronide, periplasmatic
   Benzoic Acid Glucuronide [periplasm] + H+ [periplasm] → Benzoic Acid Glucuronide [cytosol] + H+ [cytosol]

301. beta-glucuronidase reaction product export Benzoate, periplasmatic
   benzoate [cytosol] → benzoate [periplasm]

302. benzoate diffusion extracellular to periplasm
   benzoate [extracellular space] ⇌ benzoate [periplasm]

303. chenodeoxycholate diffusion extracellular to periplasm
   chenodeoxycholate [extracellular space] ⇌ chenodeoxycholate [periplasm]

304. Bile acid transport, chenodeoxycholate, periplasmatic
   chenodeoxycholate [periplasm] + H+ [periplasm] ⇌ chenodeoxycholate [cytosol] + H+ [cytosol]

305. calcium(2+) diffusion extracellular to periplasm, EC 3.6.3.8
   calcium(2+) [extracellular space] ⇌ calcium(2+) [periplasm]

306. Calcium transport via proton antiport, irreversible, periplasmatic
   calcium(2+) [periplasm] + H+ [cytosol] → calcium(2+) [cytosol] + H+ [periplasm]

307. S-carboxy ibuprofen glucuronide diffusion extracellular to periplasm
   S-carboxy ibuprofen glucuronide [extracellular space] ⇌ S-carboxy ibuprofen glucuronide [periplasm]

308. Glucuronate transport in via proton symport (in),S-carboxy ibuprofen glucuronide, periplasmatic
   S-carboxy ibuprofen glucuronide [periplasm] + H+ [periplasm] → S-carboxy ibuprofen glucuronide [cytosol] + H+ [cytosol]

309. beta-glucuronidase reaction product export,S-carboxy ibuprofen, periplasmatic
   S-carboxy ibuprofen [cytosol] → S-carboxy ibuprofen [periplasm]

310. S-carboxy ibuprofen diffusion extracellular to periplasm
   S-carboxy ibuprofen [extracellular space] ⇌ S-carboxy ibuprofen [periplasm]

311. Cob(I)alamin diffusion extracellular to periplasm
   Cob(I)alamin [extracellular space] ⇌ Cob(I)alamin [periplasm]

312. Cob(1)alamin transport via ABC system, periplasmatic, EC 3.6.3.33
   ATP [cytosol] + Cob(I)alamin [periplasm] + H2O [cytosol] → ADP [cytosol] + Cob(I)alamin [cytosol] + H+ [cytosol] + phosphate [cytosol]

313. Cobalamin secretion, periplasmatic
   Cob(I)alamin [cytosol] → Cob(I)alamin [periplasm]

314. Cob(II)alamin diffusion extracellular to periplasm
   Cob(II)alamin [extracellular space] ⇌ Cob(II)alamin [periplasm]

315. Cob(II)alamin transport via ABC system, periplasmatic
   ATP [cytosol] + Cob(II)alamin [periplasm] + H2O [cytosol] → ADP [cytosol] + Cob(II)alamin [cytosol] + H+ [cytosol] + phosphate [cytosol]

316. Carbamazepine Glucuronide diffusion extracellular to periplasm
   Carbamazepine Glucuronide [extracellular space] ⇌ Carbamazepine Glucuronide [periplasm]

317. Glucuronate transport in via proton symport Carbamazepine Glucuronide, periplasmatic
   Carbamazepine Glucuronide [periplasm] + H+ [periplasm] → Carbamazepine Glucuronide [cytosol] + H+ [cytosol]

318. beta-glucuronidase reaction product export Carbamazepine, periplasmatic
   Carbamazepine [cytosol] → Carbamazepine [periplasm]

319. Carbamazepine diffusion extracellular to periplasm
   Carbamazepine [extracellular space] ⇌ Carbamazepine [periplasm]

320. cadmium transport out via ABC system, periplasmatic
   ATP [cytosol] + Cadmium [cytosol] + H2O [cytosol] → ADP [cytosol] + Cadmium [periplasm] + H+ [cytosol] + phosphate [cytosol]

321. Cadmium diffusion extracellular to periplasm
   Cadmium [extracellular space] ⇌ Cadmium [periplasm]

322. CD6168 Glucuronide diffusion extracellular to periplasm
   CD6168 Glucuronide [extracellular space] ⇌ CD6168 Glucuronide [periplasm]

323. Glucuronate transport in via proton symport CD6168 Glucuronide, periplasmatic
   CD6168 Glucuronide [periplasm] + H+ [periplasm] → CD6168 Glucuronide [cytosol] + H+ [cytosol]

324. beta-glucuronidase reaction product export CD6168, periplasmatic
   CD6168 [cytosol] → CD6168 [periplasm]

325. CD6168 diffusion extracellular to periplasm
   CD6168 [extracellular space] ⇌ CD6168 [periplasm]

326. L-cysteinylglycine diffusion extracellular to periplasm
   L-cysteinylglycine [extracellular space] ⇌ L-cysteinylglycine [periplasm]

327. L-cysteinylglycine transport via ABC system, periplasmatic
   ATP [cytosol] + L-cysteinylglycine [periplasm] + H2O [cytosol] → ADP [cytosol] + L-cysteinylglycine [cytosol] + H+ [cytosol] + phosphate [cytosol]

328. Chloramphenicol 3-Glucuronide diffusion extracellular to periplasm
   Chloramphenicol 3-Glucuronide [extracellular space] ⇌ Chloramphenicol 3-Glucuronide [periplasm]

329. Glucuronate transport in via proton symport Chloramphenicol 3-Glucuronide, periplasmatic
   Chloramphenicol 3-Glucuronide [periplasm] + H+ [periplasm] → Chloramphenicol 3-Glucuronide [cytosol] + H+ [cytosol]

330. beta-glucuronidase reaction product export Chloramphenicol, periplasmatic
   Chloramphenicol [cytosol] → Chloramphenicol [periplasm]

331. Chloramphenicol diffusion extracellular to periplasm
   Chloramphenicol [extracellular space] ⇌ Chloramphenicol [periplasm]

332. Cholate diffusion extracellular to periplasm
   Cholate [extracellular space] ⇌ Cholate [periplasm]

333. Bile acid transport, cholate, periplasmatic
   Cholate [periplasm] + H+ [periplasm] ⇌ Cholate [cytosol] + H+ [cytosol]

334. Choline diffusion extracellular to periplasm
   Choline [extracellular space] ⇌ Choline [periplasm]

335. choline transport via proton symport, reversible, periplasmatic
   Choline [periplasm] + H+ [periplasm] ⇌ Choline [cytosol] + H+ [cytosol]

336. Citrate diffusion extracellular to periplasm
   Citrate [extracellular space] ⇌ Citrate [periplasm]

337. Citrate transport via succinate antiport, periplasmatic
   Citrate [periplasm] + Succinate [cytosol] ⇌ Citrate [cytosol] + Succinate [periplasm]

338. succinate transport via proton symport (2 H), periplasmatic
   2 H+ [periplasm] + Succinate [periplasm] → 2 H+ [cytosol] + Succinate [cytosol]

339. Succinate transport via diffusion, periplasmatic
   Succinate [cytosol] ⇌ Succinate [periplasm]

340. Succintate transport via proton symport (3 H), periplasmatic
   3 H+ [periplasm] + Succinate [periplasm] → 3 H+ [cytosol] + Succinate [cytosol]

341. Succinate diffusion extracellular to periplasm
   Succinate [extracellular space] ⇌ Succinate [periplasm]

342. Carboxycelecoxib Glucuronide diffusion extracellular to periplasm
   Carboxycelecoxib Glucuronide [extracellular space] ⇌ Carboxycelecoxib Glucuronide [periplasm]

343. Glucuronate transport in via proton symport Carboxycelecoxib Glucuronide, periplasmatic
   Carboxycelecoxib Glucuronide [periplasm] + H+ [periplasm] → Carboxycelecoxib Glucuronide [cytosol] + H+ [cytosol]

344. beta-glucuronidase reaction product export Carboxycelecoxib, periplasmatic
   Carboxycelecoxib [cytosol] → Carboxycelecoxib [periplasm]

345. Carboxycelecoxib diffusion extracellular to periplasm
   Carboxycelecoxib [extracellular space] ⇌ Carboxycelecoxib [periplasm]

346. Celecoxib Glucuronide diffusion extracellular to periplasm
   Celecoxib Glucuronide [extracellular space] ⇌ Celecoxib Glucuronide [periplasm]

347. Glucuronate transport in via proton symport Celecoxib Glucuronide, periplasmatic
   Celecoxib Glucuronide [periplasm] + H+ [periplasm] → Celecoxib Glucuronide [cytosol] + H+ [cytosol]

348. beta-glucuronidase reaction product export Celecoxib, periplasmatic
   Celecoxib [cytosol] → Celecoxib [periplasm]

349. Celecoxib diffusion extracellular to periplasm
   Celecoxib [extracellular space] ⇌ Celecoxib [periplasm]

350. beta-glucuronidase reaction product export Clopidogrel Carboxylic Acid, periplasmatic
   Clopidogrel Carboxylic Acid [cytosol] → Clopidogrel Carboxylic Acid [periplasm]

351. Clopidogrel Carboxylic Acid diffusion extracellular to periplasm
   Clopidogrel Carboxylic Acid [extracellular space] ⇌ Clopidogrel Carboxylic Acid [periplasm]

352. Clopidogrel Acyl-Beta-D-Glucuronide diffusion extracellular to periplasm
   Clopidogrel Acyl-Beta-D-Glucuronide [extracellular space] ⇌ Clopidogrel Acyl-Beta-D-Glucuronide [periplasm]

353. Glucuronate transport in via proton symport Clopidogrel Acyl-Beta-D-Glucuronide, periplasmatic
   Clopidogrel Acyl-Beta-D-Glucuronide [periplasm] + H+ [periplasm] → Clopidogrel Acyl-Beta-D-Glucuronide [cytosol] + H+ [cytosol]

354. Chloride diffusion extracellular to periplasm
   Chloride [extracellular space] ⇌ Chloride [periplasm]

355. Major Facilitator(MFS) TCDB:2.A.1.14.6, periplasmatic
   Chloride [periplasm] ⇌ Chloride [cytosol]

356. carbon dioxide diffusion extracellular to periplasm
   CO2 [extracellular space] ⇌ CO2 [periplasm]

357. CO2 Transporter via Diffusion, periplasmatic
   CO2 [periplasm] ⇌ CO2 [cytosol]

358. Co2+ diffusion extracellular to periplasm
   Co2+ [extracellular space] ⇌ Co2+ [periplasm]

359. cobalt transport in/out via permease (no H+), periplasmatic
   Co2+ [cytosol] ⇌ Co2+ [periplasm]

360. L-Carnitine diffusion extracellular to periplasm
   L-Carnitine [extracellular space] ⇌ L-Carnitine [periplasm]

361. Carnitine/butyrobetaine antiporter, periplasmatic
   L-Carnitine [periplasm] + gamma-butyrobetaine [cytosol] ⇌ L-Carnitine [cytosol] + gamma-butyrobetaine [periplasm]

362. gamma-butyrobetaine diffusion extracellular to periplasm
   gamma-butyrobetaine [extracellular space] ⇌ gamma-butyrobetaine [periplasm]

363. beta-glucuronidase reaction product export cerivastatin-M1, periplasmatic
   cerivastatin-M1 [cytosol] → cerivastatin-M1 [periplasm]

364. cerivastatin-M1 diffusion extracellular to periplasm
   cerivastatin-M1 [extracellular space] ⇌ cerivastatin-M1 [periplasm]

365. beta-glucuronidase reaction product export cerivastatin-M23, periplasmatic
   cerivastatin-M23 [cytosol] → cerivastatin-M23 [periplasm]

366. cerivastatin-M23 diffusion extracellular to periplasm
   cerivastatin-M23 [extracellular space] ⇌ cerivastatin-M23 [periplasm]

367. cytosine diffusion extracellular to periplasm
   cytosine [extracellular space] ⇌ cytosine [periplasm]

368. cytosine transport in via proton symport, periplasmatic
   cytosine [periplasm] + H+ [periplasm] → cytosine [cytosol] + H+ [cytosol]

369. crotonobetaine diffusion extracellular to periplasm
   crotonobetaine [extracellular space] ⇌ crotonobetaine [periplasm]

370. Crotonobetaine transport, periplasmatic
   crotonobetaine [cytosol] → crotonobetaine [periplasm]

371. Cu2+ diffusion extracellular to periplasm
   Cu2+ [extracellular space] ⇌ Cu2+ [periplasm]

372. Copper transport via ABC system, periplasmatic
   ATP [cytosol] + Cu2+ [periplasm] + H2O [cytosol] → ADP [cytosol] + Cu2+ [cytosol] + H+ [cytosol] + phosphate [cytosol]

373. Copper export via ATPase, periplasmatic
   ATP [cytosol] + Cu2+ [cytosol] + H2O [cytosol] → ADP [cytosol] + Cu2+ [periplasm] + H+ [cytosol] + phosphate [cytosol]

374. cerivastatin-M1-glucuronide diffusion extracellular to periplasm
   cerivastatin-M1-glucuronide [extracellular space] ⇌ cerivastatin-M1-glucuronide [periplasm]

375. Glucuronate transport in via proton symport cerivastatin-M1-glucuronide, periplasmatic
   cerivastatin-M1-glucuronide [periplasm] + H+ [periplasm] → cerivastatin-M1-glucuronide [cytosol] + H+ [cytosol]

376. cerivastatin-M23-glucuronide diffusion extracellular to periplasm
   cerivastatin-M23-glucuronide [extracellular space] ⇌ cerivastatin-M23-glucuronide [periplasm]

377. Glucuronate transport in via proton symport cerivastatin-M23-glucuronide, periplasmatic
   cerivastatin-M23-glucuronide [periplasm] + H+ [periplasm] → cerivastatin-M23-glucuronide [cytosol] + H+ [cytosol]

378. Cyanate diffusion extracellular to periplasm
   Cyanate [extracellular space] ⇌ Cyanate [periplasm]

379. Cyanate transport via proton symport, periplasmatic
   Cyanate [periplasm] + H+ [periplasm] → Cyanate [cytosol] + H+ [cytosol]

380. Cytidine diffusion extracellular to periplasm
   Cytidine [extracellular space] ⇌ Cytidine [periplasm]

381. cytidine transport in via proton symport, periplasmatic
   Cytidine [periplasm] + H+ [periplasm] → Cytidine [cytosol] + H+ [cytosol]

382. Cytidine Transport in via Sodium Symport, periplasmatic
   Cytidine [periplasm] + Sodium [periplasm] → Cytidine [cytosol] + Sodium [cytosol]

383. Clonazepam diffusion extracellular to periplasm
   Clonazepam [extracellular space] ⇌ Clonazepam [periplasm]

384. Deaminated Amiodarone Glucuronide (M14) diffusion extracellular to periplasm
   Deaminated Amiodarone Glucuronide (M14) [extracellular space] ⇌ Deaminated Amiodarone Glucuronide (M14) [periplasm]

385. Glucuronate transport in via proton symport Deaminated Amiodarone Glucuronide (M14), periplasmatic
   Deaminated Amiodarone Glucuronide (M14) [periplasm] + H+ [periplasm] → Deaminated Amiodarone Glucuronide (M14) [cytosol] + H+ [cytosol]

386. beta-glucuronidase reaction product export Deaminated Amiodarone (M5), periplasmatic
   Deaminated Amiodarone (M5) [cytosol] → Deaminated Amiodarone (M5) [periplasm]

387. Deaminated Amiodarone (M5) diffusion extracellular to periplasm
   Deaminated Amiodarone (M5) [extracellular space] ⇌ Deaminated Amiodarone (M5) [periplasm]

388. 2-deoxyadenosine diffusion extracellular to periplasm
   2-deoxyadenosine [extracellular space] ⇌ 2-deoxyadenosine [periplasm]

389. deoxyadenosine transport in via proton symport reversible, periplasmatic
   2-deoxyadenosine [periplasm] + H+ [periplasm] ⇌ 2-deoxyadenosine [cytosol] + H+ [cytosol]

390. Diclofenac Acyl Glucuronide diffusion extracellular to periplasm
   Diclofenac Acyl Glucuronide [extracellular space] ⇌ Diclofenac Acyl Glucuronide [periplasm]

391. Glucuronate transport in via proton symport Diclofenac Acyl Glucuronide, periplasmatic
   Diclofenac Acyl Glucuronide [periplasm] + H+ [periplasm] → Diclofenac Acyl Glucuronide [cytosol] + H+ [cytosol]

392. beta-glucuronidase reaction product export Diclofenac, periplasmatic
   Diclofenac [cytosol] → Diclofenac [periplasm]

393. Diclofenac diffusion extracellular to periplasm
   Diclofenac [extracellular space] ⇌ Diclofenac [periplasm]

394. Deoxycytidine diffusion extracellular to periplasm
   Deoxycytidine [extracellular space] ⇌ Deoxycytidine [periplasm]

395. deoxycytidine transport in via proton symport reversible, periplasmatic
   Deoxycytidine [periplasm] + H+ [periplasm] ⇌ Deoxycytidine [cytosol] + H+ [cytosol]

396. Di-N-Desethylamiodarone Glucuronide Conjugate (DDEA_Glc)  diffusion extracellular to periplasm
   Di-N-Desethylamiodarone Glucuronide Conjugate (DDEA_Glc) [extracellular space] ⇌ Di-N-Desethylamiodarone Glucuronide Conjugate (DDEA_Glc) [periplasm]

397. Glucuronate transport in via proton symport Di-N-Desethylamiodarone Glucuronide Conjugate (DDEA_Glc), periplasmatic
   Di-N-Desethylamiodarone Glucuronide Conjugate (DDEA_Glc) [periplasm] + H+ [periplasm] → Di-N-Desethylamiodarone Glucuronide Conjugate (DDEA_Glc) [cytosol] + H+ [cytosol]

398. beta-glucuronidase reaction product export Di-N-Desethylamiodarone (DDEA), periplasmatic
   Di-N-Desethylamiodarone (DDEA) [cytosol] → Di-N-Desethylamiodarone (DDEA) [periplasm]

399. Di-N-Desethylamiodarone (DDEA)  diffusion extracellular to periplasm
   Di-N-Desethylamiodarone (DDEA) [extracellular space] ⇌ Di-N-Desethylamiodarone (DDEA) [periplasm]

400. Desmethylastemozole Glucuronide diffusion extracellular to periplasm
   Desmethylastemozole Glucuronide [extracellular space] ⇌ Desmethylastemozole Glucuronide [periplasm]

401. Glucuronate transport in via proton symport Desmethylastemozole Glucuronide, periplasmatic
   Desmethylastemozole Glucuronide [periplasm] + H+ [periplasm] → Desmethylastemozole Glucuronide [cytosol] + H+ [cytosol]

402. beta-glucuronidase reaction product export Desmethylastemizole, periplasmatic
   Desmethylastemizole [cytosol] → Desmethylastemizole [periplasm]

403. Desmethylastemizole diffusion extracellular to periplasm
   Desmethylastemizole [extracellular space] ⇌ Desmethylastemizole [periplasm]

404. Gemcitabine diffusion extracellular to periplasm
   Gemcitabine [extracellular space] ⇌ Gemcitabine [periplasm]

405. Cytidine Deaminase (Gemcitabine), periplasmatic
   Gemcitabine + H2O + H+ → 2,2-Difluorodeoxyuridine + Ammonium  (periplasm)

406. 2,2-Difluorodeoxyuridine diffusion extracellular to periplasm
   2,2-Difluorodeoxyuridine [extracellular space] ⇌ 2,2-Difluorodeoxyuridine [periplasm]

407. Deoxyguanosine diffusion extracellular to periplasm
   Deoxyguanosine [extracellular space] ⇌ Deoxyguanosine [periplasm]

408. deoxyguanosine transport in via proton symport, periplasmatic
   Deoxyguanosine [periplasm] + H+ [periplasm] → Deoxyguanosine [cytosol] + H+ [cytosol]

409. 2,3-dihydroxicinnamic acid diffusion extracellular to periplasm
   2,3-dihydroxicinnamic acid [extracellular space] ⇌ 2,3-dihydroxicinnamic acid [periplasm]

410. 2,3-dihydroxicinnamic acid transport in via proton symport reversible, periplasmatic
   2,3-dihydroxicinnamic acid [periplasm] + H+ [periplasm] ⇌ 2,3-dihydroxicinnamic acid [cytosol] + H+ [cytosol]

411. 3-(2,3-Dihydroxyphenyl)propanoate diffusion extracellular to periplasm
   3-(2,3-Dihydroxyphenyl)propanoate [extracellular space] ⇌ 3-(2,3-Dihydroxyphenyl)propanoate [periplasm]

412. 3-(2,3-Dihydroxyphenyl)propanoate transport in via proton symport reversible, periplasmatic
   3-(2,3-Dihydroxyphenyl)propanoate [periplasm] + H+ [periplasm] ⇌ 3-(2,3-Dihydroxyphenyl)propanoate [cytosol] + H+ [cytosol]

413. Digoxin 16-Glucuronide diffusion extracellular to periplasm
   Digoxin 16-Glucuronide [extracellular space] ⇌ Digoxin 16-Glucuronide [periplasm]

414. Glucuronate transport in via proton symport Digoxin 16-Glucuronide, periplasmatic
   Digoxin 16-Glucuronide [periplasm] + H+ [periplasm] → Digoxin 16-Glucuronide [cytosol] + H+ [cytosol]

415. beta-glucuronidase reaction product export Digoxin, periplasmatic
   Digoxin [cytosol] → Digoxin [periplasm]

416. Digoxin diffusion extracellular to periplasm
   Digoxin [extracellular space] ⇌ Digoxin [periplasm]

417. Deoxyinosine diffusion extracellular to periplasm
   Deoxyinosine [extracellular space] ⇌ Deoxyinosine [periplasm]

418. deoxyinosine transport in via proton symport, periplasmatic
   Deoxyinosine [periplasm] + H+ [periplasm] → Deoxyinosine [cytosol] + H+ [cytosol]

419. Deleobuvir Glucuronide diffusion extracellular to periplasm
   Deleobuvir Glucuronide [extracellular space] ⇌ Deleobuvir Glucuronide [periplasm]

420. Glucuronate transport in via proton symport Deleobuvir Glucuronide, periplasmatic
   Deleobuvir Glucuronide [periplasm] + H+ [periplasm] → Deleobuvir Glucuronide [cytosol] + H+ [cytosol]

421. beta-glucuronidase reaction product export Deleobuvir, periplasmatic
   Deleobuvir [cytosol] → Deleobuvir [periplasm]

422. Deleobuvir diffusion extracellular to periplasm
   Deleobuvir [extracellular space] ⇌ Deleobuvir [periplasm]

423. Dimethylamine diffusion extracellular to periplasm
   Dimethylamine [extracellular space] ⇌ Dimethylamine [periplasm]

424. Dimethylamine transport via proton symport, reversible, periplasmatic
   Dimethylamine [periplasm] + H+ [periplasm] ⇌ Dimethylamine [cytosol] + H+ [cytosol]

425. Dimethyl sulfoxide diffusion extracellular to periplasm
   Dimethyl sulfoxide [extracellular space] ⇌ Dimethyl sulfoxide [periplasm]

426. Dimethyl sulfide diffusion extracellular to periplasm
   Dimethyl sulfide [extracellular space] ⇌ Dimethyl sulfide [periplasm]

427. beta-glucuronidase reaction product export 5-O-Desmethyl Donepezil, periplasmatic
   5-O-Desmethyl Donepezil [cytosol] → 5-O-Desmethyl Donepezil [periplasm]

428. 5-O-Desmethyl Donepezil diffusion extracellular to periplasm
   5-O-Desmethyl Donepezil [extracellular space] ⇌ 5-O-Desmethyl Donepezil [periplasm]

429. beta-glucuronidase reaction product export 6-O-Desmethyldonepezil, periplasmatic
   6-O-Desmethyldonepezil [cytosol] → 6-O-Desmethyldonepezil [periplasm]

430. 6-O-Desmethyldonepezil diffusion extracellular to periplasm
   6-O-Desmethyldonepezil [extracellular space] ⇌ 6-O-Desmethyldonepezil [periplasm]

431. Donepezil Metabolite M11 diffusion extracellular to periplasm
   Donepezil Metabolite M11 [extracellular space] ⇌ Donepezil Metabolite M11 [periplasm]

432. Glucuronate transport in via proton symport Donepezil Metabolite M11, periplasmatic
   Donepezil Metabolite M11 [periplasm] + H+ [periplasm] → Donepezil Metabolite M11 [cytosol] + H+ [cytosol]

433. Donepezil Metabolite M12 diffusion extracellular to periplasm
   Donepezil Metabolite M12 [extracellular space] ⇌ Donepezil Metabolite M12 [periplasm]

434. Glucuronate transport in via proton symport Donepezil Metabolite M12, periplasmatic
   Donepezil Metabolite M12 [periplasm] + H+ [periplasm] → Donepezil Metabolite M12 [cytosol] + H+ [cytosol]

435. Donepezil Metabolite M13 diffusion extracellular to periplasm
   Donepezil Metabolite M13 [extracellular space] ⇌ Donepezil Metabolite M13 [periplasm]

436. Glucuronate transport in via proton symport Donepezil Metabolite M13, periplasmatic
   Donepezil Metabolite M13 [periplasm] + H+ [periplasm] → Donepezil Metabolite M13 [cytosol] + H+ [cytosol]

437. Donepezil Metabolite M14 diffusion extracellular to periplasm
   Donepezil Metabolite M14 [extracellular space] ⇌ Donepezil Metabolite M14 [periplasm]

438. Glucuronate transport in via proton symport Donepezil Metabolite M14, periplasmatic
   Donepezil Metabolite M14 [periplasm] + H+ [periplasm] → Donepezil Metabolite M14 [cytosol] + H+ [cytosol]

439. beta-glucuronidase reaction product export Donepezil Metabolite M9, periplasmatic
   Donepezil Metabolite M9 [cytosol] → Donepezil Metabolite M9 [periplasm]

440. Donepezil Metabolite M9 diffusion extracellular to periplasm
   Donepezil Metabolite M9 [extracellular space] ⇌ Donepezil Metabolite M9 [periplasm]

441. Etravarine Dihydroxylated Glucuronide diffusion extracellular to periplasm
   Etravarine Dihydroxylated Glucuronide [extracellular space] ⇌ Etravarine Dihydroxylated Glucuronide [periplasm]

442. Glucuronate transport in via proton symport Etravarine Dihydroxylated Glucuronide, periplasmatic
   Etravarine Dihydroxylated Glucuronide [periplasm] + H+ [periplasm] → Etravarine Dihydroxylated Glucuronide [cytosol] + H+ [cytosol]

443. beta-glucuronidase reaction product export Etravarine Dihydroxylated (M4  M5  M6), periplasmatic
   Etravarine Dihydroxylated (M4, M5, M6) [cytosol] → Etravarine Dihydroxylated (M4, M5, M6) [periplasm]

444. Etravarine Dihydroxylated (M4, M5, M6) diffusion extracellular to periplasm
   Etravarine Dihydroxylated (M4, M5, M6) [extracellular space] ⇌ Etravarine Dihydroxylated (M4, M5, M6) [periplasm]

445. Dihydroxyvoriconazole Glucuronide diffusion extracellular to periplasm
   Dihydroxyvoriconazole Glucuronide [extracellular space] ⇌ Dihydroxyvoriconazole Glucuronide [periplasm]

446. Glucuronate transport in via proton symport Dihydroxyvoriconazole Glucuronide, periplasmatic
   Dihydroxyvoriconazole Glucuronide [periplasm] + H+ [periplasm] → Dihydroxyvoriconazole Glucuronide [cytosol] + H+ [cytosol]

Subsystem: Transport, periplasmatic